Propanoate metabolism in an organism or community that the file does not name
Subsystem of 2023-04-19_First_EC_model (eljungqvist/eciGEL), a genome-scale metabolic model of an organism or community that the file does not name. It holds 21 reactions and 11 genes.
The model file names no subsystems; reactions are grouped by the subsystem or pathway that their identifiers have in BiGG, VMH, KEGG or MetaCyc, so a group may be only a fragment of its pathway.

1. glycerone-phosphate phosphate-lyase (methylglyoxal-forming), EC 4.2.3.3
   Glycerone phosphate -> Orthophosphate + Methylglyoxal  (cytosol)
   Genes: G_IB49_02685 [IB49_02685]

2. aldose reductase (methylglyoxal), EC 1.1.1.-
   NADPH + H+ + Methylglyoxal -> NADP+ + Hydroxyacetone  (cytosol)
   Genes: G_IB49_06615 [IB49_06615]

3. (reversible), EC 1.1.1.-
   NADP+ + Hydroxyacetone -> NADPH + H+ + Methylglyoxal  (cytosol)
   Genes: G_IB49_06615 [IB49_06615]

4. propanoyl-CoA:phosphate propanoyltransferase, EC 2.3.1.8, 2.3.1.222
   Orthophosphate + Propanoyl-CoA -> CoA + Propanoyl phosphate  (cytosol)
   Genes: G_IB49_09645 [IB49_09645]

5. propanoyl-CoA:phosphate propanoyltransferase (reversible), EC 2.3.1.8, 2.3.1.222
   CoA + Propanoyl phosphate -> Orthophosphate + Propanoyl-CoA  (cytosol)
   Genes: G_IB49_09645 [IB49_09645]

6. propanoyl-CoA:phosphate propanoyltransferase, EC 2.3.1.8, 2.3.1.222
   Orthophosphate + Propanoyl-CoA -> CoA + Propanoyl phosphate  (cytosol)
   Genes: G_IB49_15075 [IB49_15075]

7. propanoyl-CoA:phosphate propanoyltransferase (reversible), EC 2.3.1.8, 2.3.1.222
   CoA + Propanoyl phosphate -> Orthophosphate + Propanoyl-CoA  (cytosol)
   Genes: G_IB49_15075 [IB49_15075]

8. propanoyl-CoA:oxaloacetate C-propanoyltransferase (thioester-hydrolysing, 1-carboxyethyl-forming);, EC 2.3.3.5
   H2O + Oxaloacetate + Propanoyl-CoA -> CoA + H+ + 2-Methylcitrate  (cytosol)
   Genes: G_IB49_05565 [IB49_05565]

9. propanoyl-CoA:electron-transfer flavoprotein 2,3-oxidoreductase, EC 1.3.8.1
   Propanoyl-CoA + Electron-transferring flavoprotein -> Propenoyl-CoA + Reduced electron-transferring flavoprotein  (cytosol)
   Genes: G_IB49_09520 [IB49_09520]

10. propanoyl-CoA:electron-transfer flavoprotein 2,3-oxidoreductase (reversible), EC 1.3.8.1
   Propenoyl-CoA + Reduced electron-transferring flavoprotein -> Propanoyl-CoA + Electron-transferring flavoprotein  (cytosol)
   Genes: G_IB49_09520 [IB49_09520]

11. ATP:propanoate phosphotransferase, EC 2.7.2.1, 2.7.2.15
   ADP + Propanoyl phosphate -> ATP + Propanoate  (cytosol)
   Genes: G_IB49_05785 [IB49_05785]

12. 2-hydroxybutyrate:NAD+ oxidoreductase, EC 1.1.1.27
   NAD+ + 2-Hydroxybutanoic acid -> NADH + H+ + 2-Oxobutanoate  (cytosol)
   Genes: G_IB49_12995 [IB49_12995]

13. 2-hydroxybutyrate:NAD+ oxidoreductase (reversible), EC 1.1.1.27
   NADH + H+ + 2-Oxobutanoate -> NAD+ + 2-Hydroxybutanoic acid  (cytosol)
   Genes: G_IB49_12995 [IB49_12995]

14. Propane-1,2-diol:NAD+ oxidoreductase, EC 1.1.1.77
   NAD+ + Propane-1,2-diol -> NADH + H+ + (S)-Lactaldehyde  (cytosol)
   Genes: G_IB49_13915 [IB49_13915]

15. Propane-1,2-diol:NAD+ oxidoreductase (reversible), EC 1.1.1.77
   NADH + H+ + (S)-Lactaldehyde -> NAD+ + Propane-1,2-diol  (cytosol)
   Genes: G_IB49_13915 [IB49_13915]

16. Propane-1,3-diol:NAD+ 1-oxidoreductase, EC 1.1.1.202
   NAD+ + Propane-1-ol -> NADH + H+ + Propanal  (cytosol)
   Genes: G_IB49_13915 [IB49_13915]

17. Propane-1,3-diol:NAD+ 1-oxidoreductase (reversible), EC 1.1.1.202
   NADH + H+ + Propanal -> NAD+ + Propane-1-ol  (cytosol)
   Genes: G_IB49_13915 [IB49_13915]

18. Propane-1,3-diol:NAD+ 1-oxidoreductase, EC 1.1.1.202
   NAD+ + Propane-1-ol -> NADH + H+ + Propanal  (cytosol)
   Genes: G_IB49_02205 [IB49_02205]

19. Propane-1,3-diol:NAD+ 1-oxidoreductase (reversible), EC 1.1.1.202
   NADH + H+ + Propanal -> NAD+ + Propane-1-ol  (cytosol)
   Genes: G_IB49_02205 [IB49_02205]

20. propan-2-ol:NAD+ oxidoreductase, EC 1.1.1.-
   NAD+ + Propan-2-ol -> NADH + H+ + Acetone  (cytosol)
   Genes: G_IB49_08390 [IB49_08390]

21. propan-2-ol:NAD+ oxidoreductase (reversible), EC 1.1.1.-
   NADH + H+ + Acetone -> NAD+ + Propan-2-ol  (cytosol)
   Genes: G_IB49_08390 [IB49_08390]

Genes: G_IB49_09645, G_IB49_15075, G_IB49_05565, G_IB49_12995, G_IB49_02685, G_IB49_05785, G_IB49_13915, G_IB49_02205, G_IB49_06615, G_IB49_09520, G_IB49_08390